Serinicoccus-marinus (paromita98/RECONSTRUCTION-OF-GENOME-SCALE-METABOLIC-MODEL): retinoate biosynthesis I
Organism: Serinicoccus marinus
3 reactions and 4 genes.

reaction | equation | compartment | EC | gene rule | PMID
rxn01530_c0: Retinol:NAD+ oxidoreductase | NAD + Retinol <=> H+ + NADH + Retinal | cytosol | 1.1.1.1 | - | -
rxn01529_c0: retinal:NAD+ oxidoreductase | H2O + NAD + Retinal <=> 2 H+ + NADH + Tretin M | cytosol | 1.2.1.36 | NZ_CP043808_1_1169361_1170830 or NZ_CP043808_1_118565_117198 or NZ_CP043808_1_1233613_1234986 or NZ_CP043808_1_1243224_1244651 | -
rxn11896_c0: retinal:NAD+ oxidoreductase | H2O + NAD + 9-cis-Retinal <=> 2 H+ + NADH + 9-cis-Retinoic acid | cytosol | 1.2.1.36 | NZ_CP043808_1_1169361_1170830 or NZ_CP043808_1_118565_117198 or NZ_CP043808_1_1233613_1234986 or NZ_CP043808_1_1243224_1244651 | -